A KEGG organism pathway
Organism: Leifsonia xyli subsp. xyli CTCB07 (Prokaryotes > Bacteria > Actinomycetota > Leifsonia)
Projected from a reference pathway through KEGG orthologs, so not all of it need apply to this organism.

Reaction sequence 1
1. Pyruvate => (S)-2-Acetolactate. (S)-2-Acetolactate + CO2 <=> 2 Pyruvate (R00226, EC 2.2.1.6). Catalysed by acetolactate synthase I/II/III large subunit: ilvB (Lxx13200); acetolactate synthase I/III small subunit: ilvN (Lxx13180).
2. (S)-2-Acetolactate <=> 3-Hydroxy-3-methyl-2-oxobutanoic acid (R05071, EC 1.1.1.86). Catalysed by ketol-acid reductoisomerase: ilvC (Lxx13170).
3. 3-Hydroxy-3-methyl-2-oxobutanoic acid => (R)-2,3-Dihydroxy-3-methylbutanoate. (R)-2,3-Dihydroxy-3-methylbutanoate + NADP+ <=> 3-Hydroxy-3-methyl-2-oxobutanoic acid + NADPH + H+ (R04440, EC 1.1.1.86). Catalysed by ketol-acid reductoisomerase: ilvC.
Alternative to steps 2-3: (S)-2-Acetolactate => (R)-2,3-Dihydroxy-3-methylbutanoate. (R)-2,3-Dihydroxy-3-methylbutanoate + NADP+ <=> (S)-2-Acetolactate + NADPH + H+ (R04439, EC 1.1.1.86). Catalysed by ketol-acid reductoisomerase: ilvC.
4. (R)-2,3-Dihydroxy-3-methylbutanoate => 3-Methyl-2-oxobutanoic acid. (R)-2,3-Dihydroxy-3-methylbutanoate <=> 3-Methyl-2-oxobutanoic acid + H2O (R04441, EC 4.2.1.9). Catalysed by dihydroxy-acid dehydratase: ilvD (Lxx13210).
5. 3-Methyl-2-oxobutanoic acid <=> L-Valine. L-Valine + 2-Oxoglutarate <=> 3-Methyl-2-oxobutanoic acid + L-Glutamate (R01214, EC 2.6.1.42). Catalysed by branched-chain amino acid aminotransferase: ilvE (Lxx13120).
6. New starting compound: 2-Oxobutanoate => (S)-2-Aceto-2-hydroxybutanoate. Pyruvate + 2-Oxobutanoate <=> (S)-2-Aceto-2-hydroxybutanoate + CO2 (R08648, EC 2.2.1.6). Catalysed by acetolactate synthase I/II/III large subunit: ilvB; acetolactate synthase I/III small subunit: ilvN.
7. (S)-2-Aceto-2-hydroxybutanoate <=> (R)-3-Hydroxy-3-methyl-2-oxopentanoate (R05069, EC 1.1.1.86). Catalysed by ketol-acid reductoisomerase: ilvC.
8. (R)-3-Hydroxy-3-methyl-2-oxopentanoate => (R)-2,3-Dihydroxy-3-methylpentanoate. (R)-2,3-Dihydroxy-3-methylpentanoate + NADP+ <=> (R)-3-Hydroxy-3-methyl-2-oxopentanoate + NADPH + H+ (R05068, EC 1.1.1.86). Catalysed by ketol-acid reductoisomerase: ilvC.
9. (R)-2,3-Dihydroxy-3-methylpentanoate => (S)-3-Methyl-2-oxopentanoic acid. (R)-2,3-Dihydroxy-3-methylpentanoate <=> (S)-3-Methyl-2-oxopentanoic acid + H2O (R05070, EC 4.2.1.9). Catalysed by dihydroxy-acid dehydratase: ilvD.
10. (S)-3-Methyl-2-oxopentanoic acid <=> L-Isoleucine. L-Isoleucine + 2-Oxoglutarate <=> (S)-3-Methyl-2-oxopentanoic acid + L-Glutamate (R02199, EC 2.6.1.42). Catalysed by branched-chain amino acid aminotransferase: ilvE.

Reaction sequence 2
1. Oxaloacetate + Acetyl-CoA => Citrate. Citrate + CoA <=> Acetyl-CoA + H2O + Oxaloacetate (R00351, EC 2.3.3.1). Catalysed by citrate synthase: gltA2 (Lxx16220).
2. Citrate => Isocitrate. Citrate <=> cis-Aconitate + H2O (R01325, EC 4.2.1.3). Catalysed by aconitate hydratase A / 2-methylisocitrate dehydratase: Lxx10440. Then: Isocitrate <=> cis-Aconitate + H2O (R01900, EC 4.2.1.3). Catalysed by aconitate hydratase A / 2-methylisocitrate dehydratase: Lxx10440. Alternatively: Citrate <=> Isocitrate (R01324, EC 4.2.1.3). Catalysed by aconitate hydratase A / 2-methylisocitrate dehydratase: Lxx10440.
3. Isocitrate => 2-Oxoglutarate. Isocitrate + NADP+ <=> Oxalosuccinate + NADPH + H+ (R01899, EC 1.1.1.42). Catalysed by isocitrate dehydrogenase: icd (Lxx19490). Then: Oxalosuccinate <=> 2-Oxoglutarate + CO2 (R00268, EC 1.1.1.42). Catalysed by isocitrate dehydrogenase: icd. Alternatively: Isocitrate + NADP+ <=> 2-Oxoglutarate + CO2 + NADPH + H+ (R00267, EC 1.1.1.42). Catalysed by isocitrate dehydrogenase: icd.

Reaction sequence 3
1. L-Glutamate => N-Acetyl-L-glutamate. Acetyl-CoA + L-Glutamate <=> CoA + N-Acetyl-L-glutamate (R00259, EC 2.3.1.1). Catalysed by amino-acid N-acetyltransferase: Lxx21330; glutamate N-acetyltransferase / amino-acid N-acetyltransferase: argJ (Lxx06040).
2. N-Acetyl-L-glutamate => N-Acetyl-L-glutamate 5-phosphate. ATP + N-Acetyl-L-glutamate <=> ADP + N-Acetyl-L-glutamate 5-phosphate (R02649, EC 2.7.2.8). Catalysed by acetylglutamate kinase: argB (Lxx06050).
3. N-Acetyl-L-glutamate 5-phosphate => N-Acetyl-L-glutamate 5-semialdehyde. N-Acetyl-L-glutamate 5-semialdehyde + Orthophosphate + NADP+ <=> N-Acetyl-L-glutamate 5-phosphate + NADPH + H+ (R03443, EC 1.2.1.38). Catalysed by N-acetyl-gamma-glutamyl-phosphate reductase: argC (Lxx06030).
4. N-Acetyl-L-glutamate 5-semialdehyde => N-Acetylornithine. N-Acetylornithine + 2-Oxoglutarate <=> N-Acetyl-L-glutamate 5-semialdehyde + L-Glutamate (R02283, EC 2.6.1.11). Catalysed by acetylornithine/N-succinyldiaminopimelate aminotransferase: argD (Lxx06060).
5. N-Acetylornithine => L-Ornithine. N-Acetylornithine + L-Glutamate <=> L-Ornithine + N-Acetyl-L-glutamate (R02282, EC 2.3.1.35). Catalysed by glutamate N-acetyltransferase / amino-acid N-acetyltransferase: argJ.

Reaction sequence 4
1. 3-Methyl-2-oxobutanoic acid + Acetyl-CoA => alpha-Isopropylmalate. alpha-Isopropylmalate + CoA <=> Acetyl-CoA + 3-Methyl-2-oxobutanoic acid + H2O (R01213, EC 2.3.3.13). Catalysed by 2-isopropylmalate synthase: leuA (Lxx14490).
2. alpha-Isopropylmalate => (2R,3S)-3-Isopropylmalate. alpha-Isopropylmalate <=> 2-Isopropylmaleate + H2O (R03968, EC 4.2.1.33). Catalysed by 3-isopropylmalate/(R)-2-methylmalate dehydratase large subunit: leuC (Lxx09660); 3-isopropylmalate/(R)-2-methylmalate dehydratase small subunit: leuD (Lxx09680). Then: (2R,3S)-3-Isopropylmalate <=> 2-Isopropylmaleate + H2O (R04001, EC 4.2.1.33). Catalysed by 3-isopropylmalate/(R)-2-methylmalate dehydratase large subunit: leuC; 3-isopropylmalate/(R)-2-methylmalate dehydratase small subunit: leuD.
3. (2R,3S)-3-Isopropylmalate => 4-Methyl-2-oxopentanoate. (2R,3S)-3-Isopropylmalate + NAD+ <=> (2S)-2-Isopropyl-3-oxosuccinate + NADH + H+ (R04426, EC 1.1.1.85). Catalysed by 3-isopropylmalate dehydrogenase: leuB (Lxx13130). Then: 4-Methyl-2-oxopentanoate + CO2 <=> (2S)-2-Isopropyl-3-oxosuccinate (R01652). Non-enzymatic.

Reaction sequence 5 (genes listed for only part of it)
1. Pyruvate => (R)-2-Methylmalate. Reaction R07399. No gene is listed for this step.
2. (R)-2-Methylmalate => 2-Methylmaleate. (R)-2-Methylmalate <=> 2-Methylmaleate + H2O (R03896, EC 4.2.1.35). Catalysed by 3-isopropylmalate/(R)-2-methylmalate dehydratase large subunit: leuC; 3-isopropylmalate/(R)-2-methylmalate dehydratase small subunit: leuD.
3. 2-Methylmaleate => D-erythro-3-Methylmalate. 2-Methylmaleate + H2O <=> D-erythro-3-Methylmalate (R03898, EC 4.2.1.35). Catalysed by 3-isopropylmalate/(R)-2-methylmalate dehydratase large subunit: leuC; 3-isopropylmalate/(R)-2-methylmalate dehydratase small subunit: leuD.
4. D-erythro-3-Methylmalate => 2-Oxobutanoate. 2-Oxobutanoate + CO2 + NADH + H+ <=> D-erythro-3-Methylmalate + NAD+ (R00994, EC 1.1.1.85). Catalysed by 3-isopropylmalate dehydrogenase: leuB.

Further reactions
L-Aspartate => 4-Phospho-L-aspartate. ATP + L-Aspartate <=> ADP + 4-Phospho-L-aspartate (R00480, EC 2.7.2.4). Catalysed by aspartate kinase: lysC (Lxx03450).
4-Phospho-L-aspartate => L-Aspartate 4-semialdehyde. L-Aspartate 4-semialdehyde + Orthophosphate + NADP+ <=> 4-Phospho-L-aspartate + NADPH + H+ (R02291, EC 1.2.1.11). Catalysed by aspartate-semialdehyde dehydrogenase: asd (Lxx03460).
2-Oxoglutarate => Succinyl-CoA. 2-Oxoglutarate + CoA + NAD+ <=> Succinyl-CoA + CO2 + NADH + H+ (R08549, EC 1.2.1.105). Catalysed by dihydrolipoyl dehydrogenase: Lxx10150; multifunctional 2-oxoglutarate metabolism enzyme: sucA (Lxx19140).
2-Oxoadipate => Glutaryl-CoA. 2-Oxoadipate + CoA + NAD+ <=> Glutaryl-CoA + CO2 + NADH + H+ (R01933, EC 1.2.1.-). Catalysed by dihydrolipoyl dehydrogenase: Lxx10150.
2-Oxoadipate <=> L-2-Aminoadipate. L-2-Aminoadipate + 2-Oxoglutarate <=> 2-Oxoadipate + L-Glutamate (R01939, EC 2.6.1.39). Catalysed by 2-aminoadipate transaminase: avtA (Lxx25240).
Pyruvate => Acetyl-CoA. Pyruvate + CoA + NAD+ <=> Acetyl-CoA + CO2 + NADH + H+ (R00209, EC 1.2.1.104). Catalysed by pyruvate dehydrogenase E1 component: aceE (Lxx12700); dihydrolipoyl dehydrogenase: Lxx10150; pyruvate dehydrogenase E2 component (dihydrolipoyllysine-residue acetyltransferase): pdhB (Lxx10140).
3-Methyl-2-oxobutanoic acid => 2-Methylpropanoyl-CoA. 3-Methyl-2-oxobutanoic acid + CoA + NAD+ <=> 2-Methylpropanoyl-CoA + CO2 + NADH + H+ (R01210, EC 1.2.1.25). Catalysed by 2-oxoisovalerate dehydrogenase E1 component subunit alpha: pdhA (Lxx25070); 2-oxoisovalerate dehydrogenase E1 component subunit beta: pdhB (Lxx25060); dihydrolipoyl dehydrogenase: Lxx10150; 2-oxoisovalerate dehydrogenase E2 component (dihydrolipoyl transacylase): pdhC (Lxx25050).
2-Oxobutanoate <=> (S)-2-Aminobutanoate. (S)-2-Aminobutanoate + 2-Oxoglutarate <=> 2-Oxobutanoate + L-Glutamate (R10991, EC 2.6.1.42). Catalysed by branched-chain amino acid aminotransferase: ilvE.
(S)-3-Methyl-2-oxopentanoic acid => (S)-2-Methylbutanoyl-CoA. (S)-3-Methyl-2-oxopentanoic acid + CoA + NAD+ <=> (S)-2-Methylbutanoyl-CoA + CO2 + NADH + H+ (R03171, EC 1.2.1.25). Catalysed by 2-oxoisovalerate dehydrogenase E1 component subunit alpha: pdhA; 2-oxoisovalerate dehydrogenase E1 component subunit beta: pdhB; dihydrolipoyl dehydrogenase: Lxx10150; 2-oxoisovalerate dehydrogenase E2 component (dihydrolipoyl transacylase): pdhC.
alpha-Isopropylmalate => (2R,3S)-3-Isopropylmalate. (2R,3S)-3-Isopropylmalate <=> alpha-Isopropylmalate (R10170, EC 4.2.1.33). Catalysed by 3-isopropylmalate/(R)-2-methylmalate dehydratase large subunit: leuC; 3-isopropylmalate/(R)-2-methylmalate dehydratase small subunit: leuD.
(2R,3S)-3-Isopropylmalate => 4-Methyl-2-oxopentanoate. (2R,3S)-3-Isopropylmalate + NAD+ <=> 4-Methyl-2-oxopentanoate + CO2 + NADH + H+ (R10052, EC 1.1.1.85). Catalysed by 3-isopropylmalate dehydrogenase: leuB.
4-Methyl-2-oxopentanoate <=> L-Leucine. L-Leucine + 2-Oxoglutarate <=> 4-Methyl-2-oxopentanoate + L-Glutamate (R01090, EC 2.6.1.42). Catalysed by branched-chain amino acid aminotransferase: ilvE.
4-Methyl-2-oxopentanoate => 3-Methylbutanoyl-CoA. 4-Methyl-2-oxopentanoate + CoA + NAD+ <=> 3-Methylbutanoyl-CoA + CO2 + NADH + H+ (R01651, EC 1.2.1.25). Catalysed by 2-oxoisovalerate dehydrogenase E1 component subunit alpha: pdhA; 2-oxoisovalerate dehydrogenase E1 component subunit beta: pdhB; dihydrolipoyl dehydrogenase: Lxx10150; 2-oxoisovalerate dehydrogenase E2 component (dihydrolipoyl transacylase): pdhC.
L-Alanine <=> Pyruvate. L-Alanine + Glyoxylate <=> Pyruvate + Glycine (R00369, EC 2.6.1.-). Catalysed by 2-aminoadipate transaminase: avtA.
2-(2'-Methylthio)ethylmalic acid <=> 3-(2'-Methylthio)ethylmalic acid (R08620, EC 4.2.1.170). Catalysed by 3-isopropylmalate/(R)-2-methylmalate dehydratase large subunit: leuC.
Links 2-Oxo-5-methylthiopentanoic acid and Homomethionine. 2-Oxo-5-methylthiopentanoic acid + L-Amino acid <=> Homomethionine + 2-Oxo acid (R08622, EC 2.6.1.-). Catalysed by branched-chain amino acid aminotransferase: ilvE.
2-(3'-Methylthio)propylmalic acid <=> 3-(3'-Methylthio)propylmalic acid (R08624, EC 4.2.1.170). Catalysed by 3-isopropylmalate/(R)-2-methylmalate dehydratase large subunit: leuC.
Links 2-Oxo-6-methylthiohexanoic acid and Dihomomethionine. 2-Oxo-6-methylthiohexanoic acid + L-Amino acid <=> Dihomomethionine + 2-Oxo acid (R08626, EC 2.6.1.-). Catalysed by branched-chain amino acid aminotransferase: ilvE.
2-(4'-Methylthio)butylmalic acid <=> 3-(4'-Methylthio)butylmalic acid (R08628, EC 4.2.1.170). Catalysed by 3-isopropylmalate/(R)-2-methylmalate dehydratase large subunit: leuC.
2-(5'-Methylthio)pentylmalic acid <=> 3-(5'-Methylthio)pentylmalic acid (R08634, EC 4.2.1.170). Catalysed by 3-isopropylmalate/(R)-2-methylmalate dehydratase large subunit: leuC.
2-(6'-Methylthio)hexylmalic acid <=> 3-(6'-Methylthio)hexylmalic acid (R08641, EC 4.2.1.170). Catalysed by 3-isopropylmalate/(R)-2-methylmalate dehydratase large subunit: leuC.
2-(7'-Methylthio)heptylmalic acid <=> 3-(7'-Methylthio)heptylmalic acid (R08645, EC 4.2.1.170). Catalysed by 3-isopropylmalate/(R)-2-methylmalate dehydratase large subunit: leuC.

Name of this pathway: 2-Oxocarboxylic acid metabolism - Leifsonia xyli subsp. xyli CTCB07
KEGG pathway lxx01210
Class: Pathway map

Modules complete in this genome
Valine/isoleucine biosynthesis, pyruvate => valine / 2-oxobutanoate => isoleucine (M00019)
Ornithine biosynthesis, glutamate => ornithine (M00028)
Citrate cycle, first carbon oxidation, oxaloacetate => 2-oxoglutarate (M00010)
Citrate cycle, second carbon oxidation, 2-oxoglutarate => oxaloacetate (M00011)
Leucine biosynthesis, 2-oxoisovalerate => 2-oxoisocaproate (M00432)
Pyruvate oxidation, pyruvate => acetyl-CoA (M00307)
